pyrimidine deoxyribonucleotides de novo biosynthesis III in an organism or community that the file does not name
Subsystem of GCA_000828055.2 (dienerlab/2026_strain_course), a genome-scale metabolic model of an organism or community that the file does not name. It holds 50 reactions and 30 genes.

1. ATP phosphohydrolase (protein-secreting), EC 7.6.2.2
   H2O + ATP → Phosphate + H+ + ADP  (cytosol)
   Genes: CP010523_2_5075 or CP010523_2_1892 or CP010523_2_2116 or CP010523_2_2295 or CP010523_2_299 or CP010523_2_3072 or CP010523_2_3243 or CP010523_2_3488 or CP010523_2_3606 or CP010523_2_3956 or CP010523_2_3970 or CP010523_2_3971 or CP010523_2_4566 or CP010523_2_4782 or CP010523_2_4816 or CP010523_2_5084 or CP010523_2_853
   KEGG R00086; MetaNetX MNXR96131

2. NAD+ phosphohydrolase, EC 3.6.1.22
   H2O + NAD → 2 H+ + AMP + Nicotinamide ribonucleotide  (cytosol)
   Genes: CP010523_2_124 or CP010523_2_1453 or CP010523_2_449 or CP010523_2_4856
   KEGG R00103; MetaNetX MNXR101861

3. ATP:2'-deoxy-5-hydroxymethylcytidine-5'-diphosphate phosphotransferase, EC 2.7.4.6
   ATP + 2'-Deoxy-5-hydroxymethylcytidine-5'-diphosphate ⇌ ADP + 2'-Deoxy-5-hydroxymethylcytidine-5'-triphosphate  (cytosol)
   Genes: CP010523_2_1262 or CP010523_2_3926
   KEGG R00139; MetaNetX MNXR106405

4. ATP:5-hydroxymethyldeoxycytidylate phosphotransferase, EC 2.7.4.12, 2.7.4.13, 2.7.4.9
   ADP + 2'-Deoxy-5-hydroxymethylcytidine-5'-diphosphate ⇌ H+ + ATP + 5-Hydroxymethyldeoxycytidylate  (cytosol)
   Genes: CP010523_2_109 or CP010523_2_3280
   KEGG R00140; MetaNetX MNXR106406

5. ATP:UDP phosphotransferase, EC 2.7.4.6
   ATP + UDP ⇌ ADP + UTP  (cytosol)
   Genes: CP010523_2_1262 or CP010523_2_3926
   KEGG R00156; MetaNetX MNXR101935

6. UTP phosphohydrolase, EC 3.6.1.5
   H2O + UTP → Phosphate + H+ + UDP  (cytosol)
   Genes: CP010523_2_3072
   KEGG R00159; MetaNetX MNXR101933

7. Uridine triphosphate pyrophosphohydrolase, EC 3.6.1.23, 3.6.1.9
   H2O + UTP → PPi + 2 H+ + UMP  (cytosol)
   Genes: CP010523_2_124 or CP010523_2_1453 or CP010523_2_449
   KEGG R00662; MetaNetX MNXR102055

8. FAD nucleotidohydrolase, EC 3.6.1.23, 3.6.1.9
   H2O + FAD → 2 H+ + AMP + FMN  (cytosol)
   Genes: CP010523_2_124 or CP010523_2_1453 or CP010523_2_449
   KEGG R00160; MetaNetX MNXR99209

9. UDP-glucose glucophosphohydrolase, EC 3.6.1.23, 3.6.1.9
   H2O + UDP-glucose → 2 H+ + UMP + Glucose-1-phosphate  (cytosol)
   Genes: CP010523_2_124 or CP010523_2_1453 or CP010523_2_449
   MetaNetX MNXR105070

10. ATP:GDP phosphotransferase, EC 2.7.4.6
   ATP + GDP ⇌ ADP + GTP  (cytosol)
   Genes: CP010523_2_1262 or CP010523_2_3926
   KEGG R00330; MetaNetX MNXR96119

11. GTP phosphohydrolase (vesicle-releasing), EC 3.6.1.5
   H2O + GTP → Phosphate + H+ + GDP  (cytosol)
   Genes: CP010523_2_3072
   KEGG R00335; MetaNetX MNXR102043

12. GTP diphosphohydrolase (diphosphate-forming), EC 3.6.1.23, 3.6.1.9
   H2O + GTP → PPi + 2 H+ + GMP  (cytosol)
   Genes: CP010523_2_124 or CP010523_2_1453 or CP010523_2_449
   KEGG R00426; MetaNetX MNXR102052

13. 3'-phosphoadenylyl-sulfate sulfohydrolase, EC 3.6.1.23, 3.6.1.9
   H2O + 3-phosphoadenylylsulfate → 2 H+ + Adenosine 3-5-bisphosphate + Sulfate  (cytosol)
   Genes: CP010523_2_124 or CP010523_2_1453 or CP010523_2_449
   KEGG R00507; MetaNetX MNXR102378

14. Thiamin diphosphate phosphohydrolase, EC 3.6.1.15
   H2O + TPP → Phosphate + 2 H+ + Thiamine phosphate  (cytosol)
   KEGG R00615; MetaNetX MNXR104756

15. ATP:dTMP phosphotransferase, EC 2.7.4.12, 2.7.4.13, 2.7.4.9
   H+ + ATP + dTMP ⇌ ADP + dTDP  (cytosol)
   Genes: CP010523_2_109 or CP010523_2_3280
   KEGG R02094; MetaNetX MNXR97804

16. ATP:dTDP phosphotransferase, EC 2.7.4.6
   ATP + dTDP ⇌ ADP + TTP  (cytosol)
   Genes: CP010523_2_1262 or CP010523_2_3926
   KEGG R02093; MetaNetX MNXR101937

17. XTP pyrophosphohydrolase, EC 3.6.1.23, 3.6.1.9
   H2O + XTP → PPi + 2 H+ + XMP  (cytosol)
   Genes: CP010523_2_124 or CP010523_2_1453 or CP010523_2_449
   KEGG R02720; MetaNetX MNXR102051

18. Deamino-NAD+ nucleotidohydrolase, EC 3.6.1.22
   H2O + Deamido-NAD → 2 H+ + AMP + Nicotinate ribonucleotide  (cytosol)
   Genes: CP010523_2_124 or CP010523_2_1453 or CP010523_2_449 or CP010523_2_4856
   KEGG R03004; MetaNetX MNXR97624

19. Dephospho-CoA nucleotidohydrolase, EC 3.6.1.23, 3.6.1.9
   H2O + Dephospho-CoA → 2 H+ + AMP + Phosphopantetheine  (cytosol)
   Genes: CP010523_2_124 or CP010523_2_1453 or CP010523_2_449
   KEGG R03036; MetaNetX MNXR97763

20. Dinucleotide nucleotidohydrolase, EC 3.6.1.23, 3.6.1.9
   H2O + Dinucleotide → 2 Mononucleotide  (cytosol)
   Genes: CP010523_2_124 or CP010523_2_1453 or CP010523_2_449
   KEGG R00056; MetaNetX MNXR106363

21. ATP:deoxynucleoside-phosphate phosphotransferase, EC 2.7.4.25, 2.7.4.14, 2.7.4.13
   ATP + Deoxynucleoside phosphate ⇌ ADP + Deoxynucleoside diphosphate  (cytosol)
   Genes: CP010523_2_109 or CP010523_2_3280 or CP010523_2_3436

22. nucleoside-triphosphatase (XTP), EC 3.6.1.15
   H2O + XTP → Phosphate + H+ + XDP  (cytosol)
   MetaNetX MNXR102041

23. inosine triphosphate pyrophosphatase, EC 3.6.1.23, 3.6.1.9
   H2O + 6-Thioinosine-5'-triphosphate → PPi + H+ + 6-Thioinosine 5'-monophosphate  (cytosol)
   Genes: CP010523_2_124 or CP010523_2_1453 or CP010523_2_449
   KEGG R08243; MetaNetX MNXR111800

24. ATP:nucleoside-diphosphate phosphotransferase, EC 2.7.4.6
   ATP + NDP ⇌ ADP + NTP  (cytosol)
   Genes: CP010523_2_1262 or CP010523_2_3926
   KEGG R00331; MetaNetX MNXR106478

25. NTP phosphohydrolase, EC 3.6.1.15
   H2O + NTP → Phosphate + H+ + NDP  (cytosol)
   KEGG R02319; MetaNetX MNXR107440

26. CTP phosphohydrolase, EC 3.6.1.5
   H2O + CTP → Phosphate + H+ + CDP  (cytosol)
   Genes: CP010523_2_3072
   KEGG R00569; MetaNetX MNXR102045

27. ATP:CDP phosphotransferase, EC 2.7.4.6
   ATP + CDP ⇌ ADP + CTP  (cytosol)
   Genes: CP010523_2_1262 or CP010523_2_3926
   KEGG R00570; MetaNetX MNXR101936

28. 2'-Deoxycytidine diphosphate:oxidized-thioredoxin 2'-oxidoreductase, EC 1.17.4.1
   CDP + trdrd → H2O + dCDP + trdox  (cytosol)
   Genes: (CP010523_2_1090 or CP010523_2_1467) and (CP010523_2_1091 or CP010523_2_1468)
   KEGG R02024; MetaNetX MNXR104064

29. ATP:dCDP phosphotransferase, EC 2.7.4.6
   ATP + dCDP ⇌ ADP + dCTP  (cytosol)
   Genes: CP010523_2_1262 or CP010523_2_3926
   KEGG R02326; MetaNetX MNXR101939

30. nucleoside triphosphate phosphohydrolase, EC 3.6.1.15
   H2O + dCTP → Phosphate + H+ + dCDP  (cytosol)
   MetaNetX MNXR102046

31. 2'-Deoxyribonucleoside diphosphate:oxidized-thioredoxin 2'-oxidoreductase, EC 1.17.4.1
   H2O + trdox + 2'-Deoxyribonucleoside diphosphate ⇌ trdrd + Ribonucleoside diphosphate  (cytosol)
   Genes: (CP010523_2_1090 or CP010523_2_1467) and (CP010523_2_1091 or CP010523_2_1468)
   KEGG R04294; MetaNetX MNXR108790

32. 2'-Deoxyadenosine 5'-diphosphate:oxidized-thioredoxin 2'-oxidoreductase, EC 1.17.4.1
   ADP + trdrd → H2O + dADP + trdox  (cytosol)
   Genes: (CP010523_2_1090 or CP010523_2_1467) and (CP010523_2_1091 or CP010523_2_1468)
   KEGG R02017; MetaNetX MNXR104060

33. ATP:dADP phosphotransferase, EC 2.7.4.6
   ATP + dADP ⇌ ADP + dATP  (cytosol)
   Genes: CP010523_2_1262 or CP010523_2_3926
   KEGG R01137; MetaNetX MNXR101940

34. nucleoside triphosphate phosphohydrolase, EC 3.6.1.15
   H2O + dATP → Phosphate + H+ + dADP  (cytosol)
   MetaNetX MNXR102042

35. 2'-Deoxyguanosine 5'-diphosphate:oxidized-thioredoxin 2'-oxidoreductase, EC 1.17.4.1
   GDP + trdrd → H2O + dGDP + trdox  (cytosol)
   Genes: (CP010523_2_1090 or CP010523_2_1467) and (CP010523_2_1091 or CP010523_2_1468)
   KEGG R02019; MetaNetX MNXR104062

36. ATP:dGDP phosphotransferase, EC 2.7.4.6
   ATP + dGDP ⇌ ADP + dGTP  (cytosol)
   Genes: CP010523_2_1262 or CP010523_2_3926
   KEGG R01857; MetaNetX MNXR96118

37. 2'-Deoxyguanosine 5'-triphosphate diphosphohydrolase, EC 3.6.1.23, 3.6.1.9
   H2O + dGTP → PPi + 2 H+ + dGMP  (cytosol)
   Genes: CP010523_2_124 or CP010523_2_1453 or CP010523_2_449
   KEGG R01855; MetaNetX MNXR102049

38. ATP:(d)GMP phosphotransferase, EC 2.7.4.12, 2.7.4.13, 2.7.4.9
   H+ + ATP + dGMP ⇌ ADP + dGDP  (cytosol)
   Genes: CP010523_2_109 or CP010523_2_3280
   KEGG R02090; MetaNetX MNXR97320

39. nucleoside triphosphate phosphohydrolase, EC 3.6.1.15
   H2O + dGTP → Phosphate + H+ + dGDP  (cytosol)
   MetaNetX MNXR102044

40. 2'-Deoxyuridine 5'-diphosphate:oxidized-thioredoxin 2'-oxidoreductase, EC 1.17.4.1
   UDP + trdrd → H2O + dUDP + trdox  (cytosol)
   Genes: (CP010523_2_1090 or CP010523_2_1467) and (CP010523_2_1091 or CP010523_2_1468)
   KEGG R02018; MetaNetX MNXR104066

41. ATP:dUMP phosphotransferase, EC 2.7.4.12, 2.7.4.13, 2.7.4.9
   H+ + ATP + dUMP ⇌ ADP + dUDP  (cytosol)
   Genes: CP010523_2_3280
   KEGG R02098; MetaNetX MNXR105160

42. ATP:dUDP phosphotransferase, EC 2.7.4.6
   ATP + dUDP ⇌ ADP + dUTP  (cytosol)
   Genes: CP010523_2_1262 or CP010523_2_3926
   KEGG R02331; MetaNetX MNXR101938

43. dUTP nucleotidohydrolase, EC 3.6.1.23, 3.6.1.9
   H2O + dUTP → PPi + 2 H+ + dUMP  (cytosol)
   Genes: CP010523_2_124 or CP010523_2_1453 or CP010523_2_449
   KEGG R02100; MetaNetX MNXR97822

44. dUTP nucleotidohydrolase, EC 3.6.1.15
   H2O + dUTP → Phosphate + H+ + dUDP  (cytosol)
   KEGG R02330; MetaNetX MNXR102047

45. ITP phosphohydrolase, EC 3.6.1.5
   H2O + ITP → Phosphate + H+ + IDP  (cytosol)
   Genes: CP010523_2_3072
   KEGG R00719; MetaNetX MNXR100892

46. ATP:IDP phosphotransferase, EC 2.7.4.6
   ATP + IDP ⇌ ADP + ITP  (cytosol)
   Genes: CP010523_2_1262 or CP010523_2_3926
   KEGG R00722; MetaNetX MNXR101941

47. Inosine 5'-triphosphate pyrophosphohydrolase, EC 3.6.1.23, 3.6.1.9
   H2O + ITP → PPi + 2 H+ + IMP  (cytosol)
   Genes: CP010523_2_124 or CP010523_2_1453 or CP010523_2_449
   KEGG R00720; MetaNetX MNXR102056

48. ATP:dIDP phosphotransferase, EC 2.7.4.6
   ATP + dIDP ⇌ ADP + dITP  (cytosol)
   Genes: CP010523_2_1262 or CP010523_2_3926
   KEGG R03530; MetaNetX MNXR101934

49. 2'-Deoxyinosine-5'-triphosphate pyrophosphohydrolase, EC 3.6.1.23, 3.6.1.9
   H2O + dITP → PPi + 2 H+ + dIMP  (cytosol)
   Genes: CP010523_2_124 or CP010523_2_1453 or CP010523_2_449
   KEGG R03531; MetaNetX MNXR102050

50. nucleoside-triphosphatase (dITP), EC 3.6.1.15
   H2O + dITP → Phosphate + H+ + dIDP  (cytosol)